reductive glycine pathway of autotrophic CO2 fixation in an organism or community that the file does not name
Subsystem of MGYG000311145.gff (ParkinsonLab/ChickenGIT_modeling), a genome-scale metabolic model of an organism or community that the file does not name. It holds 6 reactions and 2 genes.

reaction | equation | compartment | EC | gene rule | PMID
rxn00175_c0: Acetate:CoA ligase (AMP-forming) | ATP + CoA + Acetate => H+ + AMP + PPi + Acetyl-CoA | cytosol | 6.2.1.1 | - | -
rxn05938_c0: pyruvate ferredoxin oxidoreductase | H+ + Acetyl-CoA + CO2 + 2 Reducedferredoxin <=> Pyruvate + CoA + 2 Oxidizedferredoxin | cytosol | 1.2.7.1 | - | -
rxn00225_c0: ATP:acetate phosphotransferase | ATP + Acetate <=> ADP + Acetylphosphate | cytosol | 2.7.2.1 | MGYG000311145_14_19819_21000 | -
rxn00226_c0: ATP:acetate adenylyltransferase | ATP + Acetate => PPi + Acetyl adenylate | cytosol | 6.2.1.1 | - | -
rxn00176_c0: acetyl adenylate:CoA acetyltransferase | CoA + Acetyl adenylate => H+ + AMP + Acetyl-CoA | cytosol | 6.2.1.1 | - | -
rxn00690_c0: Formate:tetrahydrofolate ligase (ADP-forming) | ATP + Formate + Tetrahydrofolate => ADP + Phosphate + 10-Formyltetrahydrofolate | cytosol | 6.3.4.3 | MGYG000311145_16_13075_14622 | -

Genes: MGYG000311145_14_19819_21000, MGYG000311145_16_13075_14622